Pathway: Selenocompound metabolism - Rhodopseudomonas sp. P1
KEGG pathway rhoe00450
Organism: Rhodopseudomonas sp. P1 (Prokaryotes > Bacteria > Alphaproteobacteria > Rhodopseudomonas)
The steps and any description are KEGG's general ones. This genome's genes are matched to them by orthology.
Only part of this genome's gene assignments is listed here.
Class: Metabolism > Metabolism of other amino acids

Reactions:
* Selenate => Adenylyl selenate. ATP + Selenate <=> Diphosphate + Adenylyl selenate (R04929, EC 2.7.7.4). Catalysed by bifunctional enzyme CysN/CysC: cysC (LRC39_03885).
* L-Selenocystathionine => Selenohomocysteine. L-Selenocystathionine + H2O <=> Selenohomocysteine + Ammonia + Pyruvate (R04941, EC 4.4.1.13). Catalysed by cysteine-S-conjugate beta-lyase: metC (LRC39_13040).
* Selenohomocysteine => L-Selenomethionine. Selenohomocysteine + 5-Methyltetrahydropteroyltri-L-glutamate <=> L-Selenomethionine + Tetrahydropteroyltri-L-glutamate (R09365, EC 2.1.1.13, 2.1.1.14). Catalysed by 5-methyltetrahydrofolate--homocysteine methyltransferase: metH (LRC39_19005); 5-methyltetrahydropteroyltriglutamate--homocysteine methyltransferase: LRC39_11245.
